Pathway: Lysine biosynthesis - Bifidobacterium breve JCM 7019
KEGG pathway bbrc00300
Organism: Bifidobacterium breve JCM 7019 (Prokaryotes > Bacteria > Actinomycetota > Bifidobacterium)
Genes are placed on KEGG's reference pathway by orthology. The organism may not use every step.
Class: Metabolism > Amino acid metabolism

Lysine biosynthesis, succinyl-DAP pathway, aspartate => lysine (module M00016, complete in this genome):
Step 1: L-Aspartate => 4-Phospho-L-aspartate. ATP + L-Aspartate <=> ADP + 4-Phospho-L-aspartate (R00480, EC 2.7.2.4). Catalysed by aspartate kinase: B7019_0148.
Step 2: 4-Phospho-L-aspartate => L-Aspartate 4-semialdehyde. L-Aspartate 4-semialdehyde + Orthophosphate + NADP+ <=> 4-Phospho-L-aspartate + NADPH + H+ (R02291, EC 1.2.1.11). Catalysed by aspartate-semialdehyde dehydrogenase: B7019_0150.
Step 3: L-Aspartate 4-semialdehyde => (2S,4S)-4-Hydroxy-2,3,4,5-tetrahydrodipicolinate. L-Aspartate 4-semialdehyde + Pyruvate <=> (2S,4S)-4-Hydroxy-2,3,4,5-tetrahydrodipicolinate + H2O (R10147, EC 4.3.3.7). Catalysed by 4-hydroxy-tetrahydrodipicolinate synthase: B7019_0160, B7019_0462.
Step 4: (2S,4S)-4-Hydroxy-2,3,4,5-tetrahydrodipicolinate => 2,3,4,5-Tetrahydrodipicolinate. 2,3,4,5-Tetrahydrodipicolinate + NAD+ + H2O <=> (2S,4S)-4-Hydroxy-2,3,4,5-tetrahydrodipicolinate + NADH + H+ (R04198, EC 1.17.1.8). Catalysed by 4-hydroxy-tetrahydrodipicolinate reductase: B7019_0461. Alternatively: 2,3,4,5-Tetrahydrodipicolinate + NADP+ + H2O <=> (2S,4S)-4-Hydroxy-2,3,4,5-tetrahydrodipicolinate + NADPH + H+ (R04199, EC 1.17.1.8). Catalysed by 4-hydroxy-tetrahydrodipicolinate reductase: B7019_0461.
Step 5: 2,3,4,5-Tetrahydrodipicolinate => N-Succinyl-2-L-amino-6-oxoheptanedioate. Succinyl-CoA + 2,3,4,5-Tetrahydrodipicolinate + H2O <=> CoA + N-Succinyl-2-L-amino-6-oxoheptanedioate (R04365, EC 2.3.1.117). Catalysed by 2,3,4,5-tetrahydropyridine-2,6-dicarboxylate N-succinyltransferase: B7019_1656.
Step 6: N-Succinyl-2-L-amino-6-oxoheptanedioate <=> N-Succinyl-LL-2,6-diaminoheptanedioate. N-Succinyl-LL-2,6-diaminoheptanedioate + 2-Oxoglutarate <=> N-Succinyl-2-L-amino-6-oxoheptanedioate + L-Glutamate (R04475, EC 2.6.1.17). Catalysed by acetylornithine/N-succinyldiaminopimelate aminotransferase: B7019_0658.
Step 7: N-Succinyl-LL-2,6-diaminoheptanedioate => LL-2,6-Diaminoheptanedioate. N-Succinyl-LL-2,6-diaminoheptanedioate + H2O <=> Succinate + LL-2,6-Diaminoheptanedioate (R02734, EC 3.5.1.18). Catalysed by succinyl-diaminopimelate desuccinylase: B7019_1904.
Step 8: LL-2,6-Diaminoheptanedioate <=> meso-2,6-Diaminoheptanedioate (R02735, EC 5.1.1.7). Catalysed by diaminopimelate epimerase: B7019_0619.
Step 9: meso-2,6-Diaminoheptanedioate => L-Lysine. meso-2,6-Diaminoheptanedioate <=> L-Lysine + CO2 (R00451, EC 4.1.1.20). Catalysed by diaminopimelate decarboxylase: B7019_1922.

Further reactions:
  meso-2,6-Diaminoheptanedioate => UDP-N-acetylmuramoyl-L-alanyl-gamma-D-glutamyl-meso-2,6-diaminopimelate. ATP + UDP-N-acetylmuramoyl-L-alanyl-D-glutamate + meso-2,6-Diaminoheptanedioate <=> ADP + Orthophosphate + UDP-N-acetylmuramoyl-L-alanyl-gamma-D-glutamyl-meso-2,6-diaminopimelate (R02788, EC 6.3.2.13). Catalysed by UDP-N-acetylmuramoyl-L-alanyl-D-glutamate--2,6-diaminopimelate ligase: B7019_1422.
  UDP-N-acetylmuramoyl-L-alanyl-gamma-D-glutamyl-meso-2,6-diaminopimelate => UDP-N-acetylmuramoyl-L-alanyl-D-glutamyl-6-carboxy-L-lysyl-D-alanyl-D-alanine. ATP + UDP-N-acetylmuramoyl-L-alanyl-gamma-D-glutamyl-meso-2,6-diaminopimelate + D-Alanyl-D-alanine <=> ADP + Orthophosphate + UDP-N-acetylmuramoyl-L-alanyl-D-glutamyl-6-carboxy-L-lysyl-D-alanyl-D-alanine (R04617, EC 6.3.2.10). Catalysed by UDP-N-acetylmuramoyl-tripeptide--D-alanyl-D-alanine ligase: B7019_1443.
  L-Homoserine <=> L-Aspartate 4-semialdehyde. L-Homoserine + NAD+ <=> L-Aspartate 4-semialdehyde + NADH + H+ (R01773, EC 1.1.1.3). Catalysed by homoserine dehydrogenase: B7019_1918.
  L-Homoserine <=> L-Aspartate 4-semialdehyde. L-Homoserine + NADP+ <=> L-Aspartate 4-semialdehyde + NADPH + H+ (R01775, EC 1.1.1.3). Catalysed by homoserine dehydrogenase: B7019_1918.

Modules complete in this genome:
  Lysine biosynthesis, succinyl-DAP pathway, aspartate => lysine (M00016)
